A KEGG organism pathway
Organism: Oryx dammah (scimitar-horned oryx) (Eukaryotes > Animals > Mammals > Artiodactyla) (part 13 of 14)
Projected from a reference pathway through KEGG orthologs, so not all of it need apply to this organism.

Further reactions:
* Vitamin K1 epoxide <=> Phylloquinol. Gla protein + Vitamin K1 epoxide + H2O <=> Gla protein precursor + Phylloquinol + CO2 + Oxygen (R05144, EC 4.1.1.90). Catalysed by vitamin K-dependent gamma-carboxylase: GGCX (120851488).
* 2-Hydroxyglutarate <=> 2-Oxoglutarate. 2-Hydroxyglutarate + FAD <=> 2-Oxoglutarate + FADH2 (R03534, EC 1.1.99.2). Catalysed by 2-hydroxyglutarate dehydrogenase: L2HGDH (120853130).
* Carbamate <=> Carbamoyl phosphate. ATP + Carbamate <=> ADP + Carbamoyl phosphate (R01395, EC 6.3.5.5). Catalysed by carbamoyl-phosphate synthase / aspartate carbamoyltransferase / dihydroorotase: CAD.
* L-Selenocysteine <=> L-Alanine + Hydrogen selenide. L-Selenocysteine + Reduced acceptor <=> Hydrogen selenide + L-Alanine + Acceptor (R03599, EC 4.4.1.16). Catalysed by selenocysteine lyase: SCLY (120856503).
* Hydrogen selenide <=> Selenophosphoric acid. ATP + Hydrogen selenide + H2O <=> AMP + Selenophosphoric acid + Orthophosphate (R03595, EC 2.7.9.3). Catalysed by selenide, water dikinase: SEPHS1 (120869296), SEPHS2 (120876899).
* Selenophosphoric acid <=> L-Selenocysteinyl-tRNA(Sec). O-Phosphoseryl-tRNA(Sec) + Selenophosphoric acid + H2O <=> L-Selenocysteinyl-tRNA(Sec) + 2 Orthophosphate (R08224, EC 2.9.1.2). Catalysed by O-phospho-L-seryl-tRNASec:L-selenocysteinyl-tRNA synthase: SEPSECS (120861992).
* (9Z,11E)-(13S)-13-Hydroperoxyoctadeca-9,11-dienoic acid <=> Linoleate. Linoleate + Oxygen <=> (9Z,11E)-(13S)-13-Hydroperoxyoctadeca-9,11-dienoic acid (R03626, EC 1.13.11.33). Catalysed by arachidonate 15-lipoxygenase: 120866092.
* Linoleate <=> Phosphatidylcholine. Phosphatidylcholine + H2O <=> 1-Acyl-sn-glycero-3-phosphocholine + Linoleate (R07064, EC 3.1.1.4). Catalysed by secretory phospholipase A2: PLA2G2E, 120854986, 120854987, 120854988, PLA2G5, PLA2G2D, PLA2G2F, PLA2G2C, PLA2G12A, PLA2G12B, PLA2G1B, PLA2G3, 120875035; phospholipase B1, membrane-associated: PLB1; cytosolic phospholipase A2: PLA2G4F, PLA2G4E, PLA2G4B, PLA2G4D, PLA2G4A; calcium-independent phospholipase A2: PLA2G6; HRAS-like suppressor 3: 120874091, PLAAT3, 120874610.
* Glutaminyl-tRNA <=> L-Glutamine. ATP + L-Glutamine + tRNA(Gln) <=> AMP + Diphosphate + Glutaminyl-tRNA (R03652, EC 6.1.1.18). Catalysed by glutaminyl-tRNA synthetase: QARS1 (120868227).
* L-Dopachrome <=> 5,6-Dihydroxyindole-2-carboxylate (R03673, EC 5.3.3.12). Catalysed by dopachrome tautomerase: DCT (120883297).
* 5,6-Dihydroxyindole-2-carboxylate <=> 5,6-Indolequinone-2-carboxylic acid. 2 5,6-Dihydroxyindole-2-carboxylate + Oxygen <=> 2 5,6-Indolequinone-2-carboxylic acid + 2 H2O (R08965, EC 1.14.18.-). Catalysed by tyrosinase-related protein 1: 120860254, 120863839.
* 5,6-Dihydroxyindole <=> Indole-5,6-quinone. 2 5,6-Dihydroxyindole + Oxygen <=> 2 Indole-5,6-quinone + 2 H2O (R04884, EC 1.14.18.1). Catalysed by tyrosinase: TYR.
* 2-Dehydro-3-deoxy-L-fuconate <=> L-Fuconate. L-Fuconate <=> 2-Dehydro-3-deoxy-L-fuconate + H2O (R03688, EC 4.2.1.68). Catalysed by L-fuconate dehydratase: ENOSF1 (120881110).
* Aminoacetone <=> Methylglyoxal. Aminoacetone + H2O + Oxygen <=> Methylglyoxal + Ammonia + Hydrogen peroxide (R02529, EC 1.4.3.21, 1.4.3.4). Catalysed by monoamine oxidase: MAOB, MAOA; primary-amine oxidase: 120859959, AOC3, AOC2.
* Linoleoyl-CoA <=> gamma-Linolenoyl-CoA. Linoleoyl-CoA + 2 Ferrocytochrome b5 + Oxygen + 2 H+ <=> gamma-Linolenoyl-CoA + 2 Ferricytochrome b5 + 2 H2O (R03814, EC 1.14.19.3). Catalysed by acyl-CoA 6-desaturase (Delta-6 desaturase): FADS2 (120874547).
* Phylloquinone <=> Phylloquinol. Phylloquinone + NADH + H+ <=> Phylloquinol + NAD+ (R03816, EC 1.6.5.2). Catalysed by NAD(P)H dehydrogenase (quinone): NQO1.
* Tryparedoxin <=> Tryparedoxin disulfide. 2'-Deoxyribonucleoside diphosphate + Tryparedoxin disulfide + H2O <=> Ribonucleoside diphosphate + Tryparedoxin (R08363, EC 1.17.4.1). Catalysed by ribonucleoside-diphosphate reductase subunit M1: RRM1; ribonucleoside-diphosphate reductase subunit M2: 120851526, RRM2, RRM2B.
* Protein lysine <=> Protein N6-methyl-L-lysine. Protein lysine + S-Adenosyl-L-methionine <=> Protein N6-methyl-L-lysine + S-Adenosyl-L-homocysteine (R03875, EC 2.1.1.354, 2.1.1.355, 2.1.1.356, 2.1.1.357, 2.1.1.359, 2.1.1.360, 2.1.1.361, 2.1.1.364, 2.1.1.367, 2.1.1.370, 2.1.1.371, 2.1.1.60). Catalysed by [histone H3]-lysine9 N-methyltransferase (ecotropic virus integration site 1 protein): MECOM (120869247); [histone H3]-lysine4 N-trimethyltransferase ASH1L: ASH1L (120855721); [histone H3]-lysine4 N-trimethyltransferase MLL1: KMT2A (120876324); [histone H3]-lysine4 N-trimethyltransferase MLL2: 120858214, 120861279; [histone H3]-lysine4 N-trimethyltransferase MLL3: KMT2C (120877744); [histone H3]-lysine4 N-trimethyltransferase MLL5: KMT2E (120878163); [histone H3]-lysine9 N-trimethyltransferase SUV39H: SUV39H2 (120869586), SUV39H1 (120882096); [histone H3]-lysine9 N-trimethyltransferase EHMT: EHMT1 (120851867), EHMT2 (120870570); [histone H3]-lysine4 N-trimethyltransferase SETD1: SETD1B (120871020), SETD1A (120877526); [histone H3]-lysine36 N-trimethyltransferase: SETD2 (120868180); [histone H3]-lysine36 N-dimethyltransferase NSD2: NSD2 (120861831); [histone H3]-lysine4 N-dimethyltransferase / [histone H3]-lysine27 N-dimethyltransferase: NSD3 (120865662); [histone H3]-lysine4/36 N-trimethyltransferase SMYD: SMYD1 (120851478), SMYD2 (120880064), SMYD3 (120880314); [histone H3]-lysine79 N-trimethyltransferase: DOT1L (120864760); [histone H4]-lysine20 N-methyltransferase SETD8: KMT5A (120871058); [histone H3]-lysine27 N-trimethyltransferase EZH2: EZH2 (120877871); [histone H3]-lysine4 N-methyltransferase: SETD7 (120870919); [histone H3]-lysine9 N-trimethyltransferase PRDM2: PRDM2 (120880549); [histone H3]-lysine36 N-dimethyltransferase SETMAR: 120867663, 120869845, NUDT15 (120883034); [histone H3]-lysine4 N-trimethyltransferase MLL4: KMT2B (120872497); [histone H3]-lysine36 N-dimethyltransferase NSD1: NSD1 (120863859); [histone H3]-lysine27 N-trimethyltransferase EZH1: EZH1 (120867077); [histone H3]-lysine9 N-trimethyltransferase SETDB2: SETDB2 (120883048); calmodulin-lysine N-methyltransferase: CAMKMT (120851723); [histone H4]-lysine20 N-methyltransferase PRDM6: PRDM6 (120864690); [histone H3]-lysine4 N-trimethyltransferase PRDM7/9: 120860773, 120860775, 120881601, PRDM9 (120881717); [histone H3]-lysine9 N-methyltransferase: PRDM16 (120880661).
* Protein N6-methyl-L-lysine <=> Protein N6,N6-dimethyl-L-lysine. S-Adenosyl-L-methionine + Protein N6-methyl-L-lysine <=> S-Adenosyl-L-homocysteine + Protein N6,N6-dimethyl-L-lysine (R04866, EC 2.1.1.354, 2.1.1.355, 2.1.1.356, 2.1.1.357, 2.1.1.359, 2.1.1.360, 2.1.1.362, 2.1.1.370, 2.1.1.371, 2.1.1.60). Catalysed by [histone H3]-lysine4 N-trimethyltransferase ASH1L: ASH1L; [histone H3]-lysine4 N-trimethyltransferase MLL1: KMT2A; [histone H3]-lysine4 N-trimethyltransferase MLL2: 120858214, 120861279; [histone H3]-lysine4 N-trimethyltransferase MLL3: KMT2C; [histone H3]-lysine4 N-trimethyltransferase MLL5: KMT2E; [histone H3]-lysine9 N-trimethyltransferase SUV39H: SUV39H2, SUV39H1; [histone H3]-lysine9 N-trimethyltransferase EHMT: EHMT1, EHMT2; [histone H3]-lysine4 N-trimethyltransferase SETD1: SETD1B, SETD1A; [histone H3]-lysine36 N-trimethyltransferase: SETD2; [histone H3]-lysine36 N-dimethyltransferase NSD2: NSD2; [histone H3]-lysine4 N-dimethyltransferase / [histone H3]-lysine27 N-dimethyltransferase: NSD3; [histone H3]-lysine4/36 N-trimethyltransferase SMYD: SMYD1, SMYD2, SMYD3; [histone H3]-lysine79 N-trimethyltransferase: DOT1L; [histone H4]-N-methyl-L-lysine20 N-methyltransferase: KMT5C (120871894), KMT5B (120874128); [histone H3]-lysine27 N-trimethyltransferase EZH2: EZH2; [histone H3]-lysine9 N-trimethyltransferase PRDM2: PRDM2; [histone H3]-lysine36 N-dimethyltransferase SETMAR: 120867663, 120869845, NUDT15; [histone H3]-lysine4 N-trimethyltransferase MLL4: KMT2B; [histone H3]-lysine36 N-dimethyltransferase NSD1: NSD1; [histone H3]-lysine27 N-trimethyltransferase EZH1: EZH1; [histone H3]-lysine9 N-trimethyltransferase SETDB2: SETDB2; calmodulin-lysine N-methyltransferase: CAMKMT; [histone H3]-lysine4 N-trimethyltransferase PRDM7/9: 120860773, 120860775, 120881601, PRDM9.
* Protein N6,N6-dimethyl-L-lysine <=> Protein N6,N6,N6-trimethyl-L-lysine. S-Adenosyl-L-methionine + Protein N6,N6-dimethyl-L-lysine <=> S-Adenosyl-L-homocysteine + Protein N6,N6,N6-trimethyl-L-lysine (R04867, EC 2.1.1.354, 2.1.1.355, 2.1.1.356, 2.1.1.359, 2.1.1.360, 2.1.1.366, 2.1.1.60). Catalysed by [histone H3]-lysine4 N-trimethyltransferase ASH1L: ASH1L; [histone H3]-lysine4 N-trimethyltransferase MLL1: KMT2A; [histone H3]-lysine4 N-trimethyltransferase MLL2: 120858214, 120861279; [histone H3]-lysine4 N-trimethyltransferase MLL3: KMT2C; [histone H3]-lysine4 N-trimethyltransferase MLL5: KMT2E; [histone H3]-lysine9 N-trimethyltransferase SUV39H: SUV39H2, SUV39H1; [histone H3]-lysine9 N-trimethyltransferase EHMT: EHMT1, EHMT2; [histone H3]-N6,N6-dimethyl-lysine9 N-methyltransferase: SETDB1 (120855906); [histone H3]-lysine4 N-trimethyltransferase SETD1: SETD1B, SETD1A; [histone H3]-lysine36 N-trimethyltransferase: SETD2; [histone H3]-lysine36 N-dimethyltransferase NSD2: NSD2; [histone H3]-lysine4 N-dimethyltransferase / [histone H3]-lysine27 N-dimethyltransferase: NSD3; [histone H3]-lysine4/36 N-trimethyltransferase SMYD: SMYD1, SMYD2, SMYD3; [histone H3]-lysine79 N-trimethyltransferase: DOT1L; [histone H3]-lysine27 N-trimethyltransferase EZH2: EZH2; [histone H3]-lysine9 N-trimethyltransferase PRDM2: PRDM2; [histone H3]-lysine4 N-trimethyltransferase MLL4: KMT2B; [histone H3]-lysine36 N-dimethyltransferase NSD1: NSD1; [histone H3]-lysine27 N-trimethyltransferase EZH1: EZH1; [histone H3]-lysine9 N-trimethyltransferase SETDB2: SETDB2; calmodulin-lysine N-methyltransferase: CAMKMT; [histone H3]-lysine4 N-trimethyltransferase PRDM7/9: 120860773, 120860775, 120881601, PRDM9.
* Glutaminyl-tRNA <=> L-Glutamyl-tRNA(Gln). Glutaminyl-tRNA + L-Glutamate + Orthophosphate + ADP <=> L-Glutamyl-tRNA(Gln) + L-Glutamine + ATP + H2O (R03905, EC 6.3.5.7). Catalysed by aspartyl-tRNA(Asn)/glutamyl-tRNA(Gln) amidotransferase subunit A: 120856871, QRSL1 (120862542); aspartyl-tRNA(Asn)/glutamyl-tRNA(Gln) amidotransferase subunit B: GATB (120871501); aspartyl-tRNA(Asn)/glutamyl-tRNA(Gln) amidotransferase subunit C: GATC (120871153).
* Chondroitin <=> Dermatan (R04104, EC 5.1.3.19). Catalysed by chondroitin-glucuronate 5-epimerase: DSE (120862470), DSEL (120880919).
* 3-Hydroxyisovaleryl-CoA <=> 3-Methylcrotonyl-CoA. 3-Hydroxyisovaleryl-CoA <=> 3-Methylcrotonyl-CoA + H2O (R04137, EC 4.2.1.17). Catalysed by enoyl-CoA hydratase: ECHS1; enoyl-CoA hydratase / 3-hydroxyacyl-CoA dehydrogenase / 3,2-trans-enoyl-CoA isomerase: EHHADH; enoyl-CoA hydratase / long-chain 3-hydroxyacyl-CoA dehydrogenase: HADHA.
* 2-Acyl-1-alkyl-sn-glycero-3-phosphate <=> 1-Alkyl-2-acylglycerol. 2-Acyl-1-alkyl-sn-glycero-3-phosphate + H2O <=> 1-Alkyl-2-acylglycerol + Orthophosphate (R04162, EC 3.1.3.4). Catalysed by phospholipid phosphatase: PLPP3, PLPP2, PLPP1.
* Globoside <=> alpha-D-Galactosyl-(1->4)-beta-D-galactosyl-(1->4)-beta-D-glucosyl-(1<->1)-ceramide. alpha-D-Galactosyl-(1->4)-beta-D-galactosyl-(1->4)-beta-D-glucosyl-(1<->1)-ceramide + N-Acetyl-D-galactosamine <=> Globoside + H2O (R04184, EC 3.2.1.52). Catalysed by hexosaminidase: HEXA, 120860852, HEXB.
* alpha-D-Galactosyl-(1->4)-beta-D-galactosyl-(1->4)-beta-D-glucosyl-(1<->1)-ceramide <=> Lactosylceramide. alpha-D-Galactosyl-(1->4)-beta-D-galactosyl-(1->4)-beta-D-glucosyl-(1<->1)-ceramide + H2O <=> D-Galactose + Lactosylceramide (R03618, EC 3.2.1.22). Catalysed by alpha-galactosidase: GLA.
* (2S,3S)-3-Hydroxy-2-methylbutanoyl-CoA <=> 2-Methylacetoacetyl-CoA. (2S,3S)-3-Hydroxy-2-methylbutanoyl-CoA + NAD+ <=> 2-Methylacetoacetyl-CoA + NADH + H+ (R04203, EC 1.1.1.178, 1.1.1.35). Catalysed by 3-hydroxyacyl-CoA dehydrogenase: HADH, 120862679; enoyl-CoA hydratase / 3-hydroxyacyl-CoA dehydrogenase / 3,2-trans-enoyl-CoA isomerase: EHHADH; 3-hydroxyacyl-CoA dehydrogenase / 3-hydroxy-2-methylbutyryl-CoA dehydrogenase: 120851531, 120854550, 120860174, HSD17B10 (120882164).
* (2S,3S)-3-Hydroxy-2-methylbutanoyl-CoA <=> 2-Methylbut-2-enoyl-CoA. (2S,3S)-3-Hydroxy-2-methylbutanoyl-CoA <=> 2-Methylbut-2-enoyl-CoA + H2O (R04204, EC 4.2.1.17). Catalysed by enoyl-CoA hydratase: ECHS1; enoyl-CoA hydratase / 3-hydroxyacyl-CoA dehydrogenase / 3,2-trans-enoyl-CoA isomerase: EHHADH; enoyl-CoA hydratase / long-chain 3-hydroxyacyl-CoA dehydrogenase: HADHA.
* 2-Methylbut-2-enoyl-CoA <=> (S)-2-Methylbutanoyl-CoA. (S)-2-Methylbutanoyl-CoA + Acceptor <=> 2-Methylbut-2-enoyl-CoA + Reduced acceptor (R03172, EC 1.3.8.1, 1.3.8.5, 1.3.8.7). Catalysed by butyryl-CoA dehydrogenase: ACADS; acyl-CoA dehydrogenase: 120856983, 120861090; short-chain 2-methylacyl-CoA dehydrogenase: ACADSB.
* 2-Aminoethylphosphonate <=> CMP-2-aminoethylphosphonate. CTP + 2-Aminoethylphosphonate <=> Diphosphate + CMP-2-aminoethylphosphonate (R04247, EC 2.7.7.14). Catalysed by ethanolamine-phosphate cytidylyltransferase: PCYT2.
* CMP-2-aminoethylphosphonate <=> Diacylglyceryl-2-aminoethylphosphonate. CMP-2-aminoethylphosphonate + 1,2-Diacyl-sn-glycerol <=> CMP + Diacylglyceryl-2-aminoethylphosphonate (R04920, EC 2.7.8.1). Catalysed by ethanolaminephosphotransferase: SELENOI; choline/ethanolamine phosphotransferase: CEPT1.
* trans-3-Hydroxy-L-proline <=> 1-Pyrroline-2-carboxylate. trans-3-Hydroxy-L-proline <=> 1-Pyrroline-2-carboxylate + H2O (R04374, EC 4.2.1.77). Catalysed by trans-L-3-hydroxyproline dehydratase: L3HYPDH (120852876).
* 1-(1-Alkenyl)-sn-glycero-3-phosphoethanolamine <=> O-1-Alk-1-enyl-2-acyl-sn-glycero-3-phosphoethanolamine. Acyl-CoA + 1-(1-Alkenyl)-sn-glycero-3-phosphoethanolamine <=> CoA + O-1-Alk-1-enyl-2-acyl-sn-glycero-3-phosphoethanolamine (R04413, EC 2.3.1.121). Catalysed by lysophospholipid acyltransferase: LPCAT4.
* O-1-Alk-1-enyl-2-acyl-sn-glycero-3-phosphoethanolamine <=> 1-Alkyl-2-acylglycerophosphoethanolamine. 1-Alkyl-2-acylglycerophosphoethanolamine + 2 Ferrocytochrome b5 + Oxygen + 2 H+ <=> O-1-Alk-1-enyl-2-acyl-sn-glycero-3-phosphoethanolamine + 2 Ferricytochrome b5 + 2 H2O (R04571, EC 1.14.19.77). Catalysed by plasmanylethanolamine desaturase: PEDS1 (120869090).
* O-1-Alk-1-enyl-2-acyl-sn-glycero-3-phosphoethanolamine <=> 1-Alkenyl-2-acylglycerol. O-1-Alk-1-enyl-2-acyl-sn-glycero-3-phosphoethanolamine + CMP <=> 1-Alkenyl-2-acylglycerol + CDP-ethanolamine (R07384, EC 2.7.8.1). Catalysed by ethanolaminephosphotransferase: SELENOI; choline/ethanolamine phosphotransferase: CEPT1.
* O-1-Alk-1-enyl-2-acyl-sn-glycero-3-phosphoethanolamine <=> 2-Acyl-1-(1-alkenyl)-sn-glycero-3-phosphate. O-1-Alk-1-enyl-2-acyl-sn-glycero-3-phosphoethanolamine + H2O <=> 2-Acyl-1-(1-alkenyl)-sn-glycero-3-phosphate + Ethanolamine (R07385, EC 3.1.4.4). Catalysed by phospholipase D1/2: PLD2, PLD1; phospholipase D3/4: PLD3, PLD4.
* Phosphatidylinositol-3,4,5-trisphosphate <=> 1-Phosphatidyl-D-myo-inositol 4,5-bisphosphate. Phosphatidylinositol-3,4,5-trisphosphate + H2O <=> 1-Phosphatidyl-D-myo-inositol 4,5-bisphosphate + Orthophosphate (R04513, EC 3.1.3.67). Catalysed by phosphatidylinositol-3,4,5-trisphosphate 3-phosphatase and dual-specificity protein phosphatase PTEN: PTEN.
* Phosphatidylinositol-3,4,5-trisphosphate <=> 1-Phosphatidyl-D-myo-inositol 4,5-bisphosphate. ATP + 1-Phosphatidyl-D-myo-inositol 4,5-bisphosphate <=> ADP + Phosphatidylinositol-3,4,5-trisphosphate (R04545, EC 2.7.1.153). Catalysed by phosphatidylinositol-4,5-bisphosphate 3-kinase catalytic subunit alpha/beta/delta: PIK3CB (120857849), PIK3CA (120871400), PIK3CD (120880186); phosphatidylinositol-4,5-bisphosphate 3-kinase catalytic subunit gamma: PIK3CG (120878175).
* D-Galactosyl-N-acetyl-D-galactosaminyl-(N-acetylneuraminyl)-D-galactosyl-D-glucosylceramide <=> N-Acetyl-D-galactosaminyl-(N-acetylneuraminyl)-D-galactosyl-D-glucosylceramide. D-Galactosyl-N-acetyl-D-galactosaminyl-(N-acetylneuraminyl)-D-galactosyl-D-glucosylceramide + H2O <=> N-Acetyl-D-galactosaminyl-(N-acetylneuraminyl)-D-galactosyl-D-glucosylceramide + D-Galactose (R04633, EC 3.2.1.23). Catalysed by beta-galactosidase: 120867861.
* N-Acetyl-D-galactosaminyl-(N-acetylneuraminyl)-D-galactosyl-D-glucosylceramide <=> GM3. N-Acetyl-D-galactosaminyl-(N-acetylneuraminyl)-D-galactosyl-D-glucosylceramide + H2O <=> GM3 + N-Acetyl-D-galactosamine (R04586, EC 3.2.1.52). Catalysed by hexosaminidase: HEXA, 120860852, HEXB.
* GM3 <=> Lactosylceramide. Lactosylceramide + N-Acetylneuraminate <=> GM3 + H2O (R03491, EC 3.2.1.18). Catalysed by sialidase-1: NEU1; sialidase-2/3/4: NEU4, NEU2, NEU3.
* 17alpha,21-Dihydroxy-5beta-pregnane-3,11,20-trione <=> Cortisone. 17alpha,21-Dihydroxy-5beta-pregnane-3,11,20-trione + NADP+ <=> Cortisone + NADPH + H+ (R02893, EC 1.3.1.3). Catalysed by 3-oxo-5-beta-steroid 4-dehydrogenase: AKR1D1.
* Dihydrocortisol <=> Cortisol. Dihydrocortisol + NADP+ <=> Cortisol + NADPH + H+ (R02841, EC 1.3.1.3). Catalysed by 3-oxo-5-beta-steroid 4-dehydrogenase: AKR1D1.
* 21-Deoxycortisol <=> 11beta-Hydroxyprogesterone. 21-Deoxycortisol + [Oxidized NADPH---hemoprotein reductase] + H2O <=> 11beta-Hydroxyprogesterone + [Reduced NADPH---hemoprotein reductase] + Oxygen (R04852, EC 1.14.14.19). Catalysed by steroid 17alpha-monooxygenase / 17alpha-hydroxyprogesterone deacetylase: 120873501.
* 5-Hydroxyindoleacetaldehyde <=> 5-Hydroxyindoleacetate. 5-Hydroxyindoleacetaldehyde + NAD+ + H2O <=> 5-Hydroxyindoleacetate + H+ + NADH (R04903, EC 1.2.1.3). Catalysed by aldehyde dehydrogenase (NAD+): ALDH1B1, ALDH3A2, ALDH2, ALDH16A1; aldehyde dehydrogenase family 9 member A1: ALDH9A1; aldehyde dehydrogenase family 7 member A1: ALDH7A1.
* 5-Hydroxyindoleacetaldehyde <=> 5-Hydroxyindoleacetate. 5-Hydroxyindoleacetaldehyde + Oxygen + H2O <=> 5-Hydroxyindoleacetate + Hydrogen peroxide (R04904, EC 1.2.3.1). Catalysed by aldehyde oxidase: 120854638.
* 5-Hydroxykynurenamine <=> 4,6-Dihydroxyquinoline. 5-Hydroxykynurenamine + H2O + Oxygen <=> 4,6-Dihydroxyquinoline + Ammonia + Hydrogen peroxide + H2O (R04908, EC 1.4.3.4). Catalysed by monoamine oxidase: MAOB, MAOA.
* 5-Hydroxykynurenamine <=> 5-Hydroxykynurenine. 5-Hydroxykynurenamine + CO2 <=> 5-Hydroxykynurenine (R04909, EC 4.1.1.28). Catalysed by aromatic-L-amino-acid/L-tryptophan decarboxylase: DDC.
* Se-Methyl-L-selenocysteine <=> Methaneselenol. Se-Methyl-L-selenocysteine + H2O <=> Pyruvate + Ammonia + Methaneselenol (R09366, EC 4.4.1.1, 4.4.1.13). Catalysed by kynurenine---oxoglutarate transaminase / cysteine-S-conjugate beta-lyase / glutamine---phenylpyruvate transaminase: KYAT1, KYAT3; cystathionine gamma-lyase: CTH.
* L-Selenocystathionine <=> Selenohomocysteine. L-Selenocystathionine + H2O <=> Selenohomocysteine + Ammonia + Pyruvate (R04941, EC 4.4.1.13). Catalysed by kynurenine---oxoglutarate transaminase / cysteine-S-conjugate beta-lyase / glutamine---phenylpyruvate transaminase: KYAT1, KYAT3.
* L-Selenomethionine <=> Methaneselenol. L-Selenomethionine + H2O <=> Methaneselenol + Ammonia + 2-Oxobutanoate (R04770, EC 4.4.1.1). Catalysed by cystathionine gamma-lyase: CTH.
* L-Selenomethionine <=> Selenomethionyl-tRNA(Met). ATP + L-Selenomethionine + tRNA(Met) <=> AMP + Diphosphate + Selenomethionyl-tRNA(Met) (R04773, EC 6.1.1.10). Catalysed by methionyl-tRNA synthetase: MARS2 (120854658), MARS1 (120857491).
* D-Urobilinogen <=> Bilirubin beta-diglucuronide. Bilirubin beta-diglucuronide + 2 H2O + 3 Reduced acceptor <=> D-Urobilinogen + 2 D-Glucuronate + 3 Acceptor (R04979, EC 3.2.1.31). Catalysed by beta-glucuronidase: GUSB, 120882707.
* GA1 <=> GA2. GA1 + H2O <=> GA2 + D-Galactose (R05112, EC 3.2.1.23). Catalysed by beta-galactosidase: 120867861.
* GA2 <=> Lactosylceramide. GA2 + H2O <=> Lactosylceramide + N-Acetyl-D-galactosamine (R03492, EC 3.2.1.52). Catalysed by hexosaminidase: HEXA, 120860852, HEXB.
* trans-3-Chloroacrylic acid <=> trans-3-Chloroallyl aldehyde. trans-3-Chloroallyl aldehyde + H2O <=> trans-3-Chloroacrylic acid + 2 H+ (R05237, EC 1.2.1.3). Catalysed by aldehyde dehydrogenase (NAD+): ALDH1B1, ALDH3A2, ALDH2, ALDH16A1.
* trans-3-Chloroallyl aldehyde <=> trans-3-Chloro-2-propene-1-ol. trans-3-Chloro-2-propene-1-ol + NAD+ <=> trans-3-Chloroallyl aldehyde + NADH + H+ (R05233, EC 1.1.1.1). Catalysed by S-(hydroxymethyl)glutathione dehydrogenase / alcohol dehydrogenase: 120861909.
* cis-3-Chloroacrylic acid <=> cis-3-Chloroallyl aldehyde. cis-3-Chloroallyl aldehyde + H2O <=> cis-3-Chloroacrylic acid + 2 H+ (R05238, EC 1.2.1.3). Catalysed by aldehyde dehydrogenase (NAD+): ALDH1B1, ALDH3A2, ALDH2, ALDH16A1.
* cis-3-Chloroallyl aldehyde <=> cis-3-Chloro-2-propene-1-ol. cis-3-Chloro-2-propene-1-ol + NAD+ <=> cis-3-Chloroallyl aldehyde + NADH + H+ (R05234, EC 1.1.1.1). Catalysed by S-(hydroxymethyl)glutathione dehydrogenase / alcohol dehydrogenase: 120861909.
* Chloroacetic acid <=> Chloroacetaldehyde. Chloroacetaldehyde + NAD+ + H2O <=> Chloroacetic acid + NADH + H+ (R05286, EC 1.2.1.3). Catalysed by aldehyde dehydrogenase (NAD+): ALDH1B1, ALDH3A2, ALDH2, ALDH16A1.
* cis-2-Chloro-4-carboxymethylenebut-2-en-1,4-olide <=> 2-Chloromaleylacetate. cis-2-Chloro-4-carboxymethylenebut-2-en-1,4-olide + H2O <=> 2-Chloromaleylacetate (R05511, EC 3.1.1.45). Catalysed by carboxymethylenebutenolidase: CMBL.
* Reduced riboflavin <=> Riboflavin. Reduced riboflavin + NADP+ <=> Riboflavin + NADPH + H+ (R05707, EC 1.5.1.30). Catalysed by biliverdin reductase / flavin reductase: BLVRB.
* 1-Phosphatidyl-1D-myo-inositol 3,5-bisphosphate <=> 1-Phosphatidyl-1D-myo-inositol 3-phosphate. ATP + 1-Phosphatidyl-1D-myo-inositol 3-phosphate <=> ADP + 1-Phosphatidyl-1D-myo-inositol 3,5-bisphosphate (R05802, EC 2.7.1.150). Catalysed by 1-phosphatidylinositol-3-phosphate 5-kinase: PIKFYVE (120854549).
* Sialyl-Tn antigen <=> Tn antigen. CMP-N-acetylneuraminate + Tn antigen <=> CMP + Sialyl-Tn antigen (R05911, EC 2.4.3.3). Catalysed by alpha-N-acetylgalactosaminide alpha-2,6-sialyltransferase (sialyltransferase 7A): ST6GALNAC1.
* GT1aalpha <=> GD1a. CMP-N-acetylneuraminate + GD1a <=> CMP + GT1aalpha (R05945). Catalysed by N-acetylgalactosaminide alpha-2,6-sialyltransferase (sialyltransferase 7F): ST6GALNAC6 (120852028).
* GQ1balpha <=> GT1b. CMP-N-acetylneuraminate + GT1b <=> CMP + GQ1balpha (R05951). Catalysed by N-acetylgalactosaminide alpha-2,6-sialyltransferase (sialyltransferase 7F): ST6GALNAC6.
* GD1a <=> GM1b. CMP-N-acetylneuraminate + GM1b <=> CMP + GD1a (R05959, EC 2.4.3.7). Catalysed by N-acetylgalactosaminide alpha-2,6-sialyltransferase (sialyltransferase 7C): ST6GALNAC3, 120861085; N-acetylgalactosaminide alpha-2,6-sialyltransferase (sialyltransferase 7D): ST6GALNAC4; N-acetylgalactosaminide alpha-2,6-sialyltransferase (sialyltransferase 7F): ST6GALNAC6.
* Forssman antigen <=> Globoside. UDP-N-acetyl-D-galactosamine + Globoside <=> UDP + Forssman antigen (R05965, EC 2.4.1.88). Catalysed by globoside alpha-N-acetylgalactosaminyltransferase: GBGT1.
* Forssman antigen <=> Globoside. H2O + Forssman antigen <=> N-Acetyl-D-galactosamine + Globoside (R05966, EC 3.2.1.49). Catalysed by alpha-N-acetylgalactosaminidase: NAGA (120857579).
* Globo-H <=> Galactosylgloboside. GDP-L-fucose + Galactosylgloboside <=> GDP + Globo-H (R05968, EC 2.4.1.69). Catalysed by galactoside 2-L-fucosyltransferase 1/2: FUT1, FUT2, 120872184.
* Sialyl-3-paragloboside <=> IV3NeuAc,III3Fuc-nLc4Cer. GDP-L-fucose + Sialyl-3-paragloboside <=> GDP + IV3NeuAc,III3Fuc-nLc4Cer (R06075, EC 2.4.1.65, 2.4.1.-). Catalysed by galactoside 3(4)-fucosyltransferase 3: 120864866; galactoside alpha-1,3-fucosyltransferase 4: FUT4; galactoside alpha-1,3-fucosyltransferase 7: FUT7 (120852181).
* Fuc-Lc4Cer <=> Lc4Cer. GDP-L-fucose + Lc4Cer <=> GDP + Fuc-Lc4Cer (R06155, EC 2.4.1.65). Catalysed by galactoside 3(4)-fucosyltransferase 3: 120864866.
* Type IA glycolipid <=> ALeb glycolipid. GDP-L-fucose + Type IA glycolipid <=> GDP + ALeb glycolipid (R06162, EC 2.4.1.65). Catalysed by galactoside 3(4)-fucosyltransferase 3: 120864866.
* Type IA glycolipid <=> IV2Fuc-Lc4Cer. UDP-N-acetyl-D-galactosamine + IV2Fuc-Lc4Cer <=> UDP + Type IA glycolipid (R06167, EC 2.4.1.40). Catalysed by histo-blood group ABO system transferase: ABO.
* L-Allothreonine <=> Glycine. L-Allothreonine <=> Glycine + Acetaldehyde (R06171, EC 4.1.2.48). Catalysed by threonine aldolase: 120866818.
* Type II A antigen <=> IV2Fuc-nLc4Cer. UDP-N-acetyl-D-galactosamine + IV2Fuc-nLc4Cer <=> UDP + Type II A antigen (R06187, EC 2.4.1.40). Catalysed by histo-blood group ABO system transferase: ABO.
* Gal-TypeIIA glycolipid <=> Type IIIH glycolipid. GDP-L-fucose + Gal-TypeIIA glycolipid <=> GDP + Type IIIH glycolipid (R06031, EC 2.4.1.69). Catalysed by galactoside 2-L-fucosyltransferase 1/2: FUT1, FUT2, 120872184.
* Type IIIH glycolipid <=> Type IIIA glycolipid. UDP-N-acetyl-D-galactosamine + Type IIIH glycolipid <=> UDP + Type IIIA glycolipid (R06197, EC 2.4.1.40). Catalysed by histo-blood group ABO system transferase: ABO.
* 20-HETE <=> Arachidonate. Arachidonate + [Reduced NADPH---hemoprotein reductase] + Oxygen <=> 20-HETE + [Oxidized NADPH---hemoprotein reductase] + H2O (R07041, EC 1.14.14.80). Catalysed by long-chain fatty acid omega-monooxygenase: 120861743.
* 11H-14,15-EETA <=> 15(S)-HPETE. 15(S)-HPETE <=> 11H-14,15-EETA (R07043, EC 1.14.14.1). Catalysed by cytochrome P450 family 2 subfamily C: 120873493, 120873494, 120873527, 120873718, 120873719, 120873724; cytochrome P450 family 2 subfamily J: 120856578, 120857076, 120857077, 120857078, 120857079.
* 15(S)-HPETE <=> Arachidonate. Arachidonate + Oxygen <=> 15(S)-HPETE (R01593, EC 1.13.11.33). Catalysed by arachidonate 15-lipoxygenase: 120866092; arachidonate 15-lipoxygenase (second type) / 8-lipoxygenase (S-type): 120866022.
* 15(S)-HPETE <=> (15S)-15-Hydroxy-5,8,11-cis-13-trans-eicosatetraenoate. 2 Glutathione + 15(S)-HPETE <=> Glutathione disulfide + (15S)-15-Hydroxy-5,8,11-cis-13-trans-eicosatetraenoate + H2O (R07035, EC 1.11.1.12). Catalysed by phospholipid-hydroperoxide glutathione peroxidase: GPX4.
* 15(S)-HPETE <=> 15H-11,12-EETA (R07042, EC 1.14.14.1). Catalysed by cytochrome P450 family 2 subfamily C: 120873493, 120873494, 120873527, 120873718, 120873719, 120873724; cytochrome P450 family 2 subfamily J: 120856578, 120857076, 120857077, 120857078, 120857079.
* 15H-11,12-EETA <=> 11,12,15-THETA. 15H-11,12-EETA + H2O <=> 11,12,15-THETA (R07044, EC 1.14.14.1). Catalysed by cytochrome P450 family 2 subfamily J: 120856578, 120857076, 120857077, 120857078, 120857079.
* 11H-14,15-EETA <=> 11,14,15-THETA. 11H-14,15-EETA + H2O <=> 11,14,15-THETA (R07045, EC 1.14.14.1). Catalysed by cytochrome P450 family 2 subfamily J: 120856578, 120857076, 120857077, 120857078, 120857079.
* 19(S)-HETE <=> Arachidonate. Arachidonate + [Reduced NADPH---hemoprotein reductase] + Oxygen <=> 19(S)-HETE + [Oxidized NADPH---hemoprotein reductase] + H2O (R07046, EC 1.14.14.1, 1.14.14.80, 1.14.14.-). Catalysed by cytochrome P450 family 2 subfamily E1: 120873945; cytochrome P450 family 2 subfamily J: 120856578, 120857076, 120857077, 120857078, 120857079; long-chain fatty acid omega-monooxygenase: 120861743.
* 9(10)-EpOME <=> Linoleate. Linoleate + Oxygen + NADPH + H+ <=> 9(10)-EpOME + NADP+ + H2O (R07055, EC 1.14.14.1, 1.14.14.-). Catalysed by cytochrome P450 family 1 subfamily A2: 120875452; cytochrome P450 family 2 subfamily C: 120873493, 120873494, 120873527, 120873718, 120873719, 120873724; cytochrome P450 family 2 subfamily E1: 120873945; cytochrome P450 family 2 subfamily J: 120856578, 120857076, 120857077, 120857078, 120857079; cytochrome P450 family 3 subfamily A: 120879764, 120879780, 120879796, 120879810.
* 12(13)-EpOME <=> Linoleate. Linoleate + Oxygen + NADPH + H+ <=> 12(13)-EpOME + NADP+ + H2O (R07056, EC 1.14.14.1, 1.14.14.-). Catalysed by cytochrome P450 family 1 subfamily A2: 120875452; cytochrome P450 family 2 subfamily C: 120873493, 120873494, 120873527, 120873718, 120873719, 120873724; cytochrome P450 family 2 subfamily E1: 120873945; cytochrome P450 family 2 subfamily J: 120856578, 120857076, 120857077, 120857078, 120857079; cytochrome P450 family 3 subfamily A: 120879764, 120879780, 120879796, 120879810.
* 1-(1-Alkenyl)-sn-glycero-3-phosphoethanolamine <=> O-1-Alk-1-enyl-2-acyl-sn-glycero-3-phosphoethanolamine. O-1-Alk-1-enyl-2-acyl-sn-glycero-3-phosphoethanolamine + H2O <=> 1-(1-Alkenyl)-sn-glycero-3-phosphoethanolamine + Carboxylate (R07379, EC 3.1.1.4). Catalysed by secretory phospholipase A2: PLA2G2E, 120854986, 120854987, 120854988, PLA2G5, PLA2G2D, PLA2G2F, PLA2G2C, PLA2G12A, PLA2G12B, PLA2G1B, PLA2G3, 120875035; phospholipase B1, membrane-associated: PLB1; cytosolic phospholipase A2: PLA2G4F, PLA2G4E, PLA2G4B, PLA2G4D, PLA2G4A; calcium-independent phospholipase A2: PLA2G6; HRAS-like suppressor 3: 120874091, PLAAT3, 120874610.
* 1-(1-Alkenyl)-sn-glycero-3-phosphoethanolamine <=> 1-(1-Alkenyl)-sn-glycerol. 1-(1-Alkenyl)-sn-glycero-3-phosphoethanolamine + H2O <=> 1-(1-Alkenyl)-sn-glycerol + Ethanolamine phosphate (R07380, EC 3.1.4.-). Catalysed by ectonucleotide pyrophosphatase/phosphodiesterase family member 6: ENPP6 (120865718).

The pathway described above: Metabolic pathways - Oryx dammah (scimitar-horned oryx)
KEGG pathway oda01100
